A KEGG organism pathway
Organism: Psychrobacter sp. P2G3 (Prokaryotes > Bacteria > other Gammaproteobacteria > Psychrobacter)
Genes are placed on KEGG's reference pathway by orthology. The organism may not use every step.

Reaction sequence 1 (genes listed for only part of it):
Step 1: D-Erythrose 4-phosphate <=> 4-Phospho-D-erythronate. Reaction R01825. No gene is listed for this step.
Step 2: 4-Phospho-D-erythronate <=> 2-Oxo-3-hydroxy-4-phosphobutanoate. 4-Phospho-D-erythronate + NAD+ <=> 2-Oxo-3-hydroxy-4-phosphobutanoate + NADH + H+ (R04210, EC 1.1.1.290). Catalysed by erythronate-4-phosphate dehydrogenase: AK823_01775.
Step 3: 2-Oxo-3-hydroxy-4-phosphobutanoate <=> O-Phospho-4-hydroxy-L-threonine. O-Phospho-4-hydroxy-L-threonine + 2-Oxoglutarate <=> 2-Oxo-3-hydroxy-4-phosphobutanoate + L-Glutamate (R05085, EC 2.6.1.52). Catalysed by phosphoserine aminotransferase: AK823_06190.
Step 4: O-Phospho-4-hydroxy-L-threonine => 2-Amino-3-oxo-4-phosphonooxybutyrate. O-Phospho-4-hydroxy-L-threonine + NAD+ <=> 2-Amino-3-oxo-4-phosphonooxybutyrate + NADH + H+ (R05681, EC 1.1.1.262). Catalysed by 4-hydroxythreonine-4-phosphate dehydrogenase: AK823_06055.
Step 5: 2-Amino-3-oxo-4-phosphonooxybutyrate => 3-Amino-2-oxopropyl phosphate. 2-Amino-3-oxo-4-phosphonooxybutyrate <=> 3-Amino-2-oxopropyl phosphate + CO2 (R07406, EC 1.1.1.262). Catalysed by 4-hydroxythreonine-4-phosphate dehydrogenase: AK823_06055.
Step 6: 3-Amino-2-oxopropyl phosphate => Pyridoxine phosphate. 3-Amino-2-oxopropyl phosphate + 1-Deoxy-D-xylulose 5-phosphate <=> Pyridoxine phosphate + Orthophosphate + 2 H2O (R05838, EC 2.6.99.2). Catalysed by pyridoxine 5-phosphate synthase: AK823_02190.
Step 7: Pyridoxine phosphate => Pyridoxal phosphate. Pyridoxine phosphate + Oxygen <=> Hydrogen peroxide + Pyridoxal phosphate (R00278, EC 1.4.3.5). Catalysed by pyridoxamine 5'-phosphate oxidase: AK823_05650.

Further reactions:
O-Phospho-4-hydroxy-L-threonine => 4-Hydroxy-L-threonine. O-Phospho-4-hydroxy-L-threonine + H2O <=> 4-Hydroxy-L-threonine + Orthophosphate (R05086, EC 4.2.3.1). Catalysed by threonine synthase: AK823_13565.
Pyridoxine <=> Pyridoxal. Pyridoxine + Oxygen <=> Pyridoxal + Hydrogen peroxide (R01711, EC 1.4.3.5). Catalysed by pyridoxamine 5'-phosphate oxidase: AK823_05650.
Pyridoxamine phosphate => Pyridoxal phosphate. Pyridoxamine phosphate + H2O + Oxygen <=> Pyridoxal phosphate + Ammonia + Hydrogen peroxide (R00277, EC 1.4.3.5). Catalysed by pyridoxamine 5'-phosphate oxidase: AK823_05650.
Pyridoxamine <=> Pyridoxal. Pyridoxamine + H2O + Oxygen <=> Pyridoxal + Ammonia + Hydrogen peroxide (R01710, EC 1.4.3.5). Catalysed by pyridoxamine 5'-phosphate oxidase: AK823_05650.

Name of this pathway: Vitamin B6 metabolism - Psychrobacter sp. P2G3
KEGG pathway pspg00750
Class: Metabolism > Metabolism of cofactors and vitamins
